Pyrimidine metabolism in an organism or community that the file does not name
Subsystem of MEint14260_SEED_model (celawson87/reverseEcology), a genome-scale metabolic model of an organism or community that the file does not name. It holds 23 reactions and 19 genes.
The model file names no subsystems; reactions are grouped by the subsystem or pathway that their identifiers have in BiGG, VMH, KEGG or MetaCyc, so a group may be only a fragment of its pathway.

1. ATP:nucleoside-diphosphate phosphatransferase, EC 2.7.4.6
   ATP + dUDP <-> dUTP + ADP  (cytosol_0)
   Genes: kb|g.261655.CDS.1458

2. Orotidine-5'-phosphate carboxy-lyase, EC 4.1.1.23
   H+ + Orotidylic acid -> UMP + CO2  (cytosol_0)
   Genes: kb|g.261655.CDS.116

3. Cytosine aminohydrolase, EC 3.5.4.1
   Cytosine + H+ + H2O -> Uracil + NH3  (cytosol_0)
   Genes: kb|g.261655.CDS.836

4. Uracil hydro-lyase (adding D-ribose 5-phosphate), EC 4.2.1.70
   Uracil + ribose-5-phosphate -> H2O + Pseudouridine 5'-phosphate  (cytosol_0)
   Genes: (kb|g.261655.CDS.38 and kb|g.261655.CDS.560) or unknown genes and kb|g.261655.CDS.643 and unknown gene and kb|g.261655.CDS.490)

5. ATP:nucleoside-diphosphate phosphatransferase, EC 2.7.4.6
   ATP + UDP <-> UTP + ADP  (cytosol_0)
   Genes: kb|g.261655.CDS.1458

6. UTP:ammonia ligase(ADP-forming), EC 6.3.4.2
   ATP + NH3 + UTP <-> 2 H+ + Phosphate + ADP + CTP  (cytosol_0)
   Genes: kb|g.261655.CDS.497

7. ATP:nucleoside-diphosphate phosphatransferase, EC 2.7.4.6
   ATP + CDP <-> ADP + CTP  (cytosol_0)
   Genes: kb|g.261655.CDS.1458

8. UTP:ammonia ligase(ADP-forming), EC 6.3.4.2
   ATP + H2O + UTP + L-Glutamine -> 2 H+ + Phosphate + L-Glutamate + ADP + CTP  (cytosol_0)
   Genes: kb|g.261655.CDS.497

9. ATP:CMP phosphotransferase, EC 2.7.4.14
   ATP + dCMP <-> dCDP + ADP  (cytosol_0)
   Genes: kb|g.261655.CDS.567

10. ATP:nucleoside-diphosphate phosphatransferase, EC 2.7.4.6
   ATP + dCDP <-> dCTP + ADP  (cytosol_0)
   Genes: kb|g.261655.CDS.1458

11. (S)-Dihydroorotate:oxygen oxidoreductase, EC 1.3.99.11
   S-Dihydroorotate + O2 -> Orotate + H2O2  (cytosol_0)
   Genes: unknown gene and kb|g.261655.CDS.1300

12. ATP:dTMP phosphotransferase, EC 2.7.4.9
   ATP + dTMP <-> dTDP + ADP  (cytosol_0)
   Genes: kb|g.261655.CDS.64 or kb|g.261655.CDS.350

13. ATP:nucleoside-diphosphate phosphatransferase, EC 2.7.4.6
   ATP + dTDP <-> TTP + ADP  (cytosol_0)
   Genes: kb|g.261655.CDS.1458

14. ATP:CMP phosphotransferase, EC 2.7.4.14
   ATP + CMP <-> CDP + ADP  (cytosol_0)
   Genes: kb|g.261655.CDS.567

15. 5-Methylcytosine aminohydrolase, EC 3.5.4.1
   H+ + 5-Methylcytosine + H2O -> Thymine + NH3  (cytosol_0)
   Genes: kb|g.261655.CDS.836

16. (S)-Dihydroorotate amidohydrolase, EC 3.5.2.3
   H2O + S-Dihydroorotate <-> H+ + N-Carbamoyl-L-aspartate  (cytosol_0)
   Genes: kb|g.261655.CDS.1303

17. N-Carbamoyl-beta-alanine amidohydrolase, EC 3.5.1.6
   2 H+ + H2O + 3-Ureidopropanoate -> beta-Alanine + NH3 + CO2  (cytosol_0)
   Genes: kb|g.261655.CDS.113

18. 3-Ureidoisobutyrate amidohydrolase, EC 3.5.1.6
   2 H+ + H2O + 3-Ureidoisobutyrate -> 3-Aminoisobutanoate + NH3 + CO2  (cytosol_0)
   Genes: kb|g.261655.CDS.113

19. 5'-nucleotidase (dUMP), EC 3.1.3.5
   H2O + dUMP -> Deoxyuridine + H+ + Phosphate  (cytosol_0)
   Genes: kb|g.261655.CDS.407

20. Carbon-dioxide:L-glutamine amido-ligase (ADP-forming,, EC 6.3.5.5
   2 ATP + H2O + L-Glutamine + H2CO3 -> H+ + Phosphate + Carbamoylphosphate + L-Glutamate + 2 ADP  (cytosol_0)
   Genes: kb|g.261655.CDS.1302 and kb|g.261655.CDS.1301

21. Carbamoyl-phosphate:L-aspartate carbamoyltransferase, EC 2.1.3.2
   L-Aspartate + Carbamoylphosphate -> 2 H+ + Phosphate + N-Carbamoyl-L-aspartate  (cytosol_0)
   Genes: kb|g.261655.CDS.1304

22. TRDR, EC 1.8.1.9
   trdox + H+ + NADPH <-> NADP + trdrd  (cytosol_0)
   Genes: kb|g.261655.CDS.1290

23. ITP:cytidine 5'-phosphotransferase, EC 2.7.1.48
   Cytidine + ITP <-> IDP + CMP  (cytosol_0)
   Genes: kb|g.261655.CDS.567

Genes: kb|g.261655.CDS.1458, kb|g.261655.CDS.1304, kb|g.261655.CDS.116, kb|g.261655.CDS.836, kb|g.261655.CDS.567, kb|g.261655.CDS.497, kb|g.261655.CDS.38, kb|g.261655.CDS.560, kb|g.261655.CDS.643, kb|g.261655.CDS.490, kb|g.261655.CDS.1300, kb|g.261655.CDS.64, kb|g.261655.CDS.350, kb|g.261655.CDS.1303, kb|g.261655.CDS.113, kb|g.261655.CDS.407, kb|g.261655.CDS.1302, kb|g.261655.CDS.1301, kb|g.261655.CDS.1290